Organism: Tatumella ptyseos ATCC 33301
Category: Metabolite Pathway / Metabolic
Propagated by homology from SMP0000853

Summary
The biosynthesis of glutathione starts with the introduction of L-glutamic acid through either a glutamate:sodium symporter, glutamate / aspartate : H+ symporter GltP or a glutamate / aspartate ABC transporter. Once in the cytoplasm, L-glutamice acid reacts with L-cysteine through an ATP glutamate-cysteine ligase resulting in gamma-glutamylcysteine. This compound reacts which Glycine through an ATP driven glutathione synthetase thus catabolizing Glutathione. This compound is metabolized through a spontaneous reaction with an oxidized glutaredoxin resulting in a reduced glutaredoxin and an oxidized glutathione. This compound is reduced by a NADPH glutathione reductase resulting in a glutathione. Glutathione can then be degraded into various different glutathione containing compounds by reacting with a napthalene or Bromobenzene-2,3-oxide through a glutathione S-transferase.

Pathway: Glutathione Metabolism (SMP0407035)